Glycine, serine and threonine metabolism in Mediterraneibacter gnavus
Subsystem of 33038.0 (lanl/friendlyNets), a genome-scale metabolic model of Mediterraneibacter gnavus. It holds 17 reactions and 21 genes.
The model file names no subsystems; reactions are grouped by the subsystem or pathway that their identifiers have in BiGG, VMH, KEGG or MetaCyc, so a group may be only a fragment of its pathway.

1. ATP:L-aspartate 4-phosphotransferase (rxn00337_c0), EC 2.7.2.4
   ATP + L-Aspartate <=> 4-Phospho-L-aspartate + ADP  (cytosol)
   Genes: QRT31123.1 or QRT31670.1

2. L-Aspartate-4-semialdehyde:NADP+ oxidoreductase (phosphorylating) (rxn01643_c0), EC 1.2.1.11
   NADPH + H+ + 4-Phospho-L-aspartate => NADP + Phosphate + L-Aspartate4-semialdehyde  (cytosol)
   Genes: QRT29413.1

3. L-Homoserine:NAD+ oxidoreductase (rxn01301_c0), EC 1.1.1.3
   L-Homoserine + NAD <=> NADH + H+ + L-Aspartate4-semialdehyde  (cytosol)
   Genes: QRT31122.1 or QRT31779.1

4. L-Homoserine:NADP+ oxidoreductase (rxn01302_c0), EC 1.1.1.3
   NADP + L-Homoserine <=> NADPH + H+ + L-Aspartate4-semialdehyde  (cytosol)
   Genes: QRT31122.1 or QRT31779.1

5. ATP:(R)-glycerate 3-phosphotransferase (rxn01102_c0), EC 2.7.1.31
   Glycerate + ATP => 3-Phosphoglycerate + ADP + H+  (cytosol)
   Genes: QRT31682.1

6. 3-Phospho-D-glycerate:NAD+ 2-oxidoreductase (rxn01101_c0), EC 1.1.1.95
   NAD + 3-Phosphoglycerate <=> 3-Phosphonooxypyruvate + NADH + H+  (cytosol)
   Genes: QRT29163.1 or QRT30594.1 or QRT31405.1

7. 3-Phosphoserine:2-oxoglutarate aminotransferase (rxn02914_c0), EC 2.6.1.52
   phosphoserine + 2-Oxoglutarate <=> L-Glutamate + 3-Phosphonooxypyruvate  (cytosol)
   Genes: QRT31404.1

8. 5,10-Methylenetetrahydrofolate:glycine hydroxymethyltransferase (rxn00692_c0), EC 2.1.2.1
   H2O + Glycine + 5-10-Methylenetetrahydrofolate <=> Tetrahydrofolate + L-Serine  (cytosol)
   Genes: QRT31321.1

9. L-serine ammonia-lyase (rxn00165_c0), EC 4.2.1.13, 4.3.1.17, 4.3.1.19
   L-Serine => Pyruvate + NH3  (cytosol)
   Genes: QRT31740.1 or (QRT29130.1 and QRT29129.1)

10. L-serine hydro-lyase [adding 1-C-(indol-3-yl)glycerol 3-phosphate; L-tryptophan and glyceraldehyde-3-phosphate-forming] (rxn01964_c0), EC 4.2.1.20
   L-Serine + Indoleglycerol phosphate => H2O + L-Tryptophan + Glyceraldehyde3-phosphate  (cytosol)
   Genes: QRT30040.1 and (QRT30019.1 or QRT30039.1)

11. L-serine hydro-lyase (adding homocysteine; L-cystathionine-forming) (rxn15167_c0), EC 4.2.1.22
   L-Serine + Homocysteine => H2O + (2R)-2-azaniumyl-4-{[(2R)-2-azaniumyl-2-carboxylatoethyl]sulfanyl}butanoate  (cytosol)

12. CYSTAGLY-RXN (rxn30633_c0)
   H2O + (2R)-2-azaniumyl-4-{[(2R)-2-azaniumyl-2-carboxylatoethyl]sulfanyl}butanoate => NH3 + L-Cysteine + 2-Oxobutyrate  (cytosol)

13. O-phospho-L-homoserine phosphate-lyase (adding water;L-threonine-forming) (rxn01069_c0), EC 4.2.3.1, 4.2.99.2
   O-Phospho-L-homoserine + H2O => Phosphate + L-Threonine  (cytosol)
   Genes: QRT29410.1

14. L-threonine ammonia-lyase (2-oxobutanoate-forming) (rxn00737_c0), EC 4.3.1.19
   L-Threonine => 2-Oxobutyrate + NH3  (cytosol)
   Genes: QRT31740.1

15. L-Threonine:NAD+ oxidoreductase (rxn01068_c0), EC 1.1.1.103
   NAD + L-Threonine <=> L-2-Amino-acetoacetate + NADH + H+  (cytosol)
   Genes: QRT30808.1

16. choline dehydrogenase (rxn10770_c0), EC 1.1.1.1
   NAD + Choline <=> Betaine aldehyde + NADH + H+  (cytosol)
   Genes: QRT31804.1 or QRT29749.1

17. Succinyl-CoA:glycine C-succinyl-transferase(decarboxylating) (rxn00599_c0), EC 2.3.1.37
   Glycine + H+ + Succinyl-CoA => CoA + CO2 + 5-Aminolevulinate  (cytosol)

Genes: QRT31740.1, QRT29130.1, QRT29129.1, QRT31123.1, QRT31670.1, QRT31682.1, QRT31321.1, QRT31122.1, QRT31779.1, QRT29413.1, QRT29410.1, QRT29163.1, QRT30594.1, QRT31405.1, QRT30808.1, QRT31804.1, QRT29749.1, QRT30040.1, QRT30019.1, QRT30039.1, QRT31404.1